Fatty acid biosynthesis (even-chain) in Homo sapiens
Subsystem of blankName (saracardoso/Metabolic_Models), a genome-scale metabolic model of Homo sapiens. It holds 30 reactions and 6 genes.

- acetyl-[ACP] + H+ + malonyl-[ACP] -> [ACP] + acetoacetyl-[ACP] + CO2 in the cytosol. MAR02152 (EC 2.3.1.85, 2.3.1.179), encoded by OXSM or FASN. PMID 11750882, 4452359, 6137188, 7567999, 7834997, 8962082. KEGG R04355; MetaNetX MNXR100912. Closed in the default model.
- acetoacetyl-[ACP] + H+ + NADPH -> (R)-3-hydroxybutanoyl-[ACP] + NADP+ in the cytosol. MAR02153 (EC 2.3.1.85, 2.3.1.86, 1.1.1.100), encoded by FASN. PMID 11750882, 4452359, 6137188, 7567999, 7834997, 8962082. KEGG R04533; MetaNetX MNXR94951. Closed in the default model.
- (R)-3-hydroxybutanoyl-[ACP] -> but-2-enoyl-[ACP] + H2O in the cytosol. MAR02154 (EC 2.3.1.85, 4.2.1.59), encoded by FASN. PMID 6137188, 8962082. KEGG R04428; MetaNetX MNXR94886. Closed in the default model.
- but-2-enoyl-[ACP] + H+ + NADPH -> butyryl-[ACP] + NADP+ in the cytosol. MAR02155 (EC 2.1.3.85, 1.3.1.39), encoded by PECR or MECR or FASN. KEGG R04430; MetaNetX MNXR108884. Closed in the default model.
- butyryl-[ACP] + H+ + malonyl-[ACP] -> [ACP] + 3-oxohexanoyl-[ACP] + CO2 in the cytosol. MAR02156 (EC 2.3.1.85, 2.3.1.41, 2.3.1.179), encoded by OXSM or FASN. PMID 11750882, 4452359, 6137188, 7567999, 7834997, 8962082. KEGG R04952; MetaNetX MNXR109245. Closed in the default model.
- 3-oxohexanoyl-[ACP] + H+ + NADPH -> D-3-hydroxyhexanoyl-[ACP] + NADP+ in the cytosol. MAR02157 (EC 2.3.1.85, 2.3.1.86, 1.1.1.100), encoded by FASN. PMID 11750882, 4452359, 6137188, 7567999, 7834997, 8962082. KEGG R04953; MetaNetX MNXR94952. Closed in the default model.
- D-3-hydroxyhexanoyl-[ACP] -> (2E)-hexenoyl-[ACP] + H2O in the cytosol. MAR02158 (EC 2.3.1.85, 4.2.1.59), encoded by FASN. PMID 7567999. KEGG R04954; MetaNetX MNXR94887. Closed in the default model.
- (2E)-hexenoyl-[ACP] + H+ + NADPH -> hexanoyl-[ACP] + NADP+ in the cytosol. MAR02159 (EC 2.3.1.85, 1.3.1.39), encoded by FASN. PMID 7567999. Rhea 41833, 41832; KEGG R04956; MetaNetX MNXR109247. Closed in the default model.
- H+ + hexanoyl-[ACP] + malonyl-[ACP] -> [ACP] + 3-oxooctanoyl-[ACP] + CO2 in the cytosol. MAR02160 (EC 2.3.1.85, 2.3.1.41, 2.3.1.179), encoded by OXSM or FASN. PMID 11750882, 4452359, 6137188, 7567999, 7834997, 8962082. KEGG R04957; MetaNetX MNXR109248. Closed in the default model.
- 3-oxooctanoyl-[ACP] + H+ + NADPH -> (R)-3-hydroxyoctanoyl-[ACP] + NADP+ in the cytosol. MAR02161 (EC 2.3.1.85, 2.3.1.86, 1.1.1.100), encoded by FASN. PMID 11750882, 4452359, 6137188, 7567999, 7834997, 8962082. KEGG R04536; MetaNetX MNXR94953. Closed in the default model.
- (R)-3-hydroxyoctanoyl-[ACP] -> (2E)-octenoyl-[ACP] + H2O in the cytosol. MAR02162 (EC 2.3.1.85, 4.2.1.59), encoded by FASN. PMID 7567999. KEGG R04537; MetaNetX MNXR94888. Closed in the default model.
- (2E)-octenoyl-[ACP] + H+ + NADPH -> NADP+ + octanoyl-[ACP] in the cytosol. MAR02163 (EC 2.3.1.85, 1.3.1.39), encoded by FASN. PMID 7567999. Rhea 41849, 41848; KEGG R04959; MetaNetX MNXR109250. Closed in the default model.
- H+ + malonyl-[ACP] + octanoyl-[ACP] -> [ACP] + 3-oxodecanoyl-[ACP] + CO2 in the cytosol. MAR02164 (EC 2.3.1.85, 2.3.1.41, 2.3.1.179), encoded by OXSM or FASN. PMID 11750882, 4452359, 6137188, 7567999, 7834997, 8962082. KEGG R04960; MetaNetX MNXR109251. Closed in the default model.
- 3-oxodecanoyl-[ACP] + H+ + NADPH -> (R)-3-hydroxydecanoyl-[ACP] + NADP+ in the cytosol. MAR02165 (EC 2.3.1.85, 2.3.1.86, 1.1.1.100), encoded by FASN. PMID 11750882, 4452359, 6137188, 7567999, 7834997, 8962082. KEGG R04534; MetaNetX MNXR94941. Closed in the default model.
- (R)-3-hydroxydecanoyl-[ACP] -> (2E)-decenoyl-[ACP] + H2O in the cytosol. MAR02166 (EC 2.3.1.85, 4.2.1.59), encoded by FASN. PMID 7567999. KEGG R04535; MetaNetX MNXR94876. Closed in the default model.
- (2E)-decenoyl-[ACP] + H+ + NADPH -> decanoyl-[ACP] + NADP+ in the cytosol. MAR02167 (EC 2.3.1.85, 1.3.1.39), encoded by FASN. PMID 7567999. Rhea 41865, 41864; KEGG R04962; MetaNetX MNXR109253. Closed in the default model.
- decanoyl-[ACP] + H+ + malonyl-[ACP] -> [ACP] + 3-oxododecanoyl-[ACP] + CO2 in the cytosol. MAR02168 (EC 2.3.1.85, 2.3.1.41, 2.3.1.179), encoded by OXSM or FASN. PMID 11750882, 4452359, 6137188, 7567999, 7834997, 8962082. KEGG R04963; MetaNetX MNXR109254. Closed in the default model.
- 3-oxododecanoyl-[ACP] + H+ + NADPH -> D-3-hydroxydodecanoyl-[ACP] + NADP+ in the cytosol. MAR02169 (EC 2.3.1.85, 2.3.1.86, 1.1.1.100), encoded by FASN. PMID 11750882, 4452359, 6137188, 7567999, 7834997, 8962082. KEGG R04964; MetaNetX MNXR94942. Closed in the default model.
- D-3-hydroxydodecanoyl-[ACP] -> (2E)-dodecenoyl-[ACP] + H2O in the cytosol. MAR02170 (EC 2.3.1.85, 4.2.1.59), encoded by FASN. PMID 7567999. KEGG R04965; MetaNetX MNXR94877. Closed in the default model.
- (2E)-dodecenoyl-[ACP] + H+ + NADPH -> dodecanoyl-[ACP] + NADP+ in the cytosol. MAR02171 (EC 2.3.1.85, 1.3.1.39), encoded by FASN. PMID 7567999. Rhea 41881, 41880; KEGG R04725; MetaNetX MNXR109081. Closed in the default model.
- dodecanoyl-[ACP] + H+ + malonyl-[ACP] -> [ACP] + 3-oxotetradecanoyl-[ACP] + CO2 in the cytosol. MAR02173 (EC 2.3.1.85, 2.3.1.41, 2.3.1.179), encoded by OXSM or FASN. PMID 11750882, 4452359, 6137188, 7567999, 7834997, 8962082. KEGG R04726; MetaNetX MNXR109082. Closed in the default model.
- 3-oxotetradecanoyl-[ACP] + H+ + NADPH -> HMA + NADP+ in the cytosol. MAR02174 (EC 2.3.1.85, 2.3.1.86, 1.1.1.100), encoded by FASN. PMID 11750882, 4452359, 6137188, 7567999, 7834997, 8962082. KEGG R04566; MetaNetX MNXR94944. Closed in the default model.
- HMA -> (2E)-tetradecenoyl-[ACP] + H2O in the cytosol. MAR02175 (EC 2.3.1.85, 4.2.1.59), encoded by FASN. PMID 7567999. KEGG R04568; MetaNetX MNXR94879. Closed in the default model.
- (2E)-tetradecenoyl-[ACP] + H+ + NADPH -> NADP+ + tetradecanoyl-[ACP] in the cytosol. MAR02176 (EC 2.3.1.85, 1.3.1.39), encoded by FASN. PMID 7567999. Rhea 41897, 41896; KEGG R04967; MetaNetX MNXR109256. Closed in the default model.
- H+ + malonyl-[ACP] + tetradecanoyl-[ACP] -> [ACP] + 3-oxohexadecanoyl-[ACP] + CO2 in the cytosol. MAR02178 (EC 2.3.1.85, 2.3.1.41, 2.3.1.179), encoded by OXSM or FASN. PMID 11750882, 4452359, 6137188, 7567999, 7834997, 8962082. KEGG R04968; MetaNetX MNXR109257. Closed in the default model.
- 3-oxohexadecanoyl-[ACP] + H+ + NADPH -> (R)-3-hydroxypalmitoyl-[ACP] + NADP+ in the cytosol. MAR02179 (EC 2.3.1.85, 2.3.1.86, 1.1.1.100), encoded by FASN. PMID 11750882, 4452359, 6137188, 7567999, 7834997, 8962082. KEGG R04543; MetaNetX MNXR94946. Closed in the default model.
- (R)-3-hydroxypalmitoyl-[ACP] -> (2E)-hexadecenoyl-[ACP] + H2O in the cytosol. MAR02180 (EC 2.3.1.85, 4.2.1.59), encoded by FASN. PMID 7567999. KEGG R04544; MetaNetX MNXR94881. Closed in the default model.
- (2E)-hexadecenoyl-[ACP] + H+ + NADPH -> hexadecanoyl-[ACP] + NADP+ in the cytosol. MAR02181 (EC 2.3.1.85, 1.3.1.39), encoded by FASN. PMID 7567999. Rhea 41913, 41912; KEGG R04970; MetaNetX MNXR109259. Closed in the default model.
- acetyl-CoA + ATP + HCO3- -> ADP + H+ + malonyl-CoA + Pi in the cytosol. MAR04156 (EC 6.4.1.2), encoded by ACACB or ACACA. PMID 7732023, 16854592, 18455495, 10677481, 16721829, 17126822, 235695, 24055, 6116153, 6116159, 6116163, 6138355, 7732023, 9099716. Rhea 11309, 11308; KEGG R00742; MetaNetX MNXR95219.
- acetyl-CoA + ATP + HCO3- -> ADP + H+ + malonyl-CoA + Pi in the mitochondria. MAR04295 (EC 6.4.1.2), encoded by ACACB. PMID 10677481, 16721829, 17126822, 235695, 24055, 6116153, 6116159, 6116163, 6138355, 7732023, 9099716. Rhea 11309, 11308; KEGG R00742; MetaNetX MNXR95219. Closed in the default model.

Genes: OXSM, FASN, PECR, MECR, ACACB, ACACA